# Cardiolipin Biosynthesis CL(14:1(9Z)/18:1(11Z)/20:1(11Z)/22:1(13Z)) (SMP0097533, PW098556)

Organism: Drosophila melanogaster
Category: Metabolic

## Summary
Cardiolipin (CL) is an important component of the inner mitochondrial membrane where it constitutes about 20% of the total lipid composition. It is essential for the optimal function of numerous enzymes that are involved in mitochondrial energy metabolism (Wikipedia). Cardiolipin biosynthesis occurs mainly in the mitochondria, but there also exists an alternative synthesis route for CDP-diacylglycerol that takes place in the endoplasmic reticulum. This second route may supplement this pathway. All membrane-localized enzymes are coloured dark green in the image. First, dihydroxyacetone phosphate (or glycerone phosphate) from glycolysis is used by the cytosolic enzyme glycerol-3-phosphate dehydrogenase [NAD(+)] to synthesize sn-glycerol 3-phosphate. Second, the mitochondrial outer membrane enzyme glycerol-3-phosphate acyltransferase esterifies an acyl-group to the sn-1 position of sn-glycerol 3-phosphate to form 1-acyl-sn-glycerol 3-phosphate (lysophosphatidic acid or LPA). Third, the enzyme 1-acyl-sn-glycerol-3-phosphate acyltransferase converts LPA into phosphatidic acid (PA or 1,2-diacyl-sn-glycerol 3-phosphate) by esterifying an acyl-group to the sn-2 position of the glycerol backbone. PA is then transferred to the inner mitochondrial membrane to continue cardiolipin synthesis. Fourth, magnesium-dependent phosphatidate cytidylyltransferase catalyzes the conversion of PA into CDP-diacylglycerol. Fifth, CDP-diacylglycerol--glycerol-3-phosphate 3-phosphatidyltransferase synthesizes phosphatidylglycerophosphate (PGP). Sixth, phosphatidylglycerophosphatase and protein-tyrosine phosphatase dephosphorylates PGP to form phosphatidylglycerol (PG). Last, cardiolipin synthase catalyzes the synthesis of cardiolipin by transferring a phosphatidyl group from a second CDP-diacylglycerol to PG. It requires a divalent metal cation cofactor.

## Proteins
Phosphatidate cytidylyltransferase (CdsA-RA, B6IDT4); BcDNA.GH07066 (mino, Q9Y137); 1-acyl-sn-glycerol-3-phosphate acyltransferase (Agpat1, Q9VYJ4); Glycerol-3-phosphate dehydrogenase [NAD(+)], cytoplasmic (Gpdh, Q9VML0); CDP-diacylglycerol--glycerol-3-phosphate 3-phosphatidyltransferase (PL D, Q9VE36); Phosphatidylglycerophosphatase and protein-tyrosine phosphatase 1 (PTPMT1, Q9VCI6); Probable cardiolipin synthase (CMP-forming) (CLS, Q9VBN4)

## Metabolites
CDP-DG(14:1(9Z)/18:1(11Z)); CDP-DG(20:1(11Z)/22:1(13Z)); CL(14:1(9Z)/18:1(11Z)/20:1(11Z)/22:1(13Z)); Coenzyme A; Cytidine monophosphate; Cytidine triphosphate; Dihydroxyacetone phosphate; Glycerol 3-phosphate; Hydrogen Ion; LPA(14:1(9Z)/0:0); Myristoleoyl-CoA; NAD; NADH; PA(14:1(9Z)/18:1(11Z)); PG(14:1(9Z)/18:1(11Z)); PGP(14:1(9Z)/18:1(11Z)); Phosphate; Pyrophosphate; Water; cis-Vaccenoyl-CoA

## Reactions
1. NADH + Dihydroxyacetone phosphate + Hydrogen Ion => NAD + Glycerol 3-phosphate; catalysed by Glycerol-3-phosphate dehydrogenase [NAD(+)], cytoplasmic (Gpdh)
2. Myristoleoyl-CoA + Glycerol 3-phosphate => Coenzyme A + LPA(14:1(9Z)/0:0); catalysed by BcDNA.GH07066 (mino)
3. LPA(14:1(9Z)/0:0) + cis-Vaccenoyl-CoA => Coenzyme A + PA(14:1(9Z)/18:1(11Z)); catalysed by 1-acyl-sn-glycerol-3-phosphate acyltransferase (Agpat1)
4. Transport: PA(14:1(9Z)/18:1(11Z)) [Mitochondrial Outer Membrane] => PA(14:1(9Z)/18:1(11Z)) [Mitochondrial Inner Membrane]
5. Cytidine triphosphate + PA(14:1(9Z)/18:1(11Z)) => CDP-DG(14:1(9Z)/18:1(11Z)) + Pyrophosphate; catalysed by Phosphatidate cytidylyltransferase (CdsA-RA); EC 2.7.7.41
6. CDP-DG(14:1(9Z)/18:1(11Z)) + Glycerol 3-phosphate => Cytidine monophosphate + PGP(14:1(9Z)/18:1(11Z)); catalysed by CDP-diacylglycerol--glycerol-3-phosphate 3-phosphatidyltransferase (PL D); EC 2.7.8.5
7. PGP(14:1(9Z)/18:1(11Z)) + Water => PG(14:1(9Z)/18:1(11Z)) + Phosphate; catalysed by Phosphatidylglycerophosphatase and protein-tyrosine phosphatase 1 (PTPMT1)
8. PG(14:1(9Z)/18:1(11Z)) + CDP-DG(20:1(11Z)/22:1(13Z)) => Cytidine monophosphate + CL(14:1(9Z)/18:1(11Z)/20:1(11Z)/22:1(13Z)); catalysed by Probable cardiolipin synthase (CMP-forming) (CLS)

## Linked pathways
Glycolysis via Dihydroxyacetone phosphate